One subsystem of AGORA2 Salmonella enterica subsp enterica serovar Montevideo str CT 02035278, a genome-scale metabolic model of Salmonella enterica subsp enterica serovar Montevideo str CT 02035278, version 2.01: 20 reactions and 13 genes.

reaction | equation | compartment | EC | gene rule | PMID
Amylomaltase (maltotriose) | Maltose + maltotriose → D-glucose + Maltotetraose | cytosol | 2.4.1.25 | SEEM5278_RS42845 | -
beta-glucosidase (methyl-alpha-D-glucoside) | H2O + alpha-Methyl-D-glucoside ⇌ D-glucose + methanol | cytosol | 3.2.1.21 | SEEM5278_RS28650 | -
beta-glucosidase | H2O + beta-Methylglucoside ⇌ D-glucose + methanol | cytosol | 3.2.1.21 | SEEM5278_RS28650 | -
Amylomaltase (maltotetraose) | Maltose + Maltotetraose → D-glucose + maltopentaose | cytosol | 2.4.1.25 | SEEM5278_RS42845 | -
Amylomaltase (maltopentaose) | Maltose + maltopentaose → D-glucose + Maltohexaose | cytosol | 2.4.1.25 | SEEM5278_RS42845 | -
Amylomaltase (maltohexaose) | Maltose + Maltohexaose → D-glucose + maltoheptaose | cytosol | 2.4.1.25 | SEEM5278_RS42845 | -
Maltodextrin phosphorylase (maltoheptaose) | maltoheptaose + phosphate ⇌ D-Glucose 1-phosphate + Maltohexaose | cytosol | 2.4.1.1 | SEEM5278_RS42840 | -
Maltodextrin phosphorylase (maltopentaose) | maltopentaose + phosphate ⇌ D-Glucose 1-phosphate + Maltotetraose | cytosol | 2.4.1.1 | SEEM5278_RS42840 | -
Maltodextrin phosphorylase (maltohexaose) | Maltohexaose + phosphate ⇌ D-Glucose 1-phosphate + maltopentaose | cytosol | 2.4.1.1 | SEEM5278_RS42840 | -
1,4-beta-D-Glucan glucohydrolase | cellobiose + H2O → 2 D-glucose | cytosol | 3.2.1.21 | SEEM5278_RS28650 | -
glycogen synthase (ADPGlc) | ADP alpha-D-glucoside(2-) → ADP + Glycogen + H+ | cytosol | 2.4.1.21 | SEEM5278_RS42765 | -
glycogen phosphorylase | Glycogen + phosphate → D-Glucose 1-phosphate | cytosol | - | SEEM5278_RS42840 | -
Alpha-Glucosidase | H2O + Maltose → 2 D-glucose | cytosol | 3.2.1.20 | SEEM5278_RS35845 | -
maltose-6-phosphate hydrolase | H2O + Maltose 6-phosphate → D-Glucose 6-phosphate + D-glucose | cytosol | 3.2.1.122 | - | -
alpha,alpha-trehalose-phosphate synthase (UDP-forming) | D-Glucose 6-phosphate + UDPglucose → H+ + alpha,alpha-Trehalose 6-phosphate + UDP | cytosol | 2.4.1.15 | SEEM5278_RS44545 | -
trehalose-6-phosphate hydrolase | H2O + alpha,alpha-Trehalose 6-phosphate → D-Glucose 6-phosphate + D-glucose | cytosol | 3.2.1.93 | SEEM5278_RS43015 | -
trehalose-phosphatase | H2O + alpha,alpha-Trehalose 6-phosphate → phosphate + Trehalose | cytosol | 3.1.3.12 | SEEM5278_RS44540 | -
Alpha, Alpha-Trehalase | H2O + Trehalose → 2 D-glucose | cytosol | 3.2.1.28 | SEEM5278_RS27345 or SEEM5278_RS42345 | -
maltose O-acetyltransferase | Acetyl-CoA + Maltose ⇌ Acetyl-maltose + CoA | cytosol | 2.3.1.79 | SEEM5278_RS36145 | -
UDPglucose Pyrophosphohydrolase | H2O + UDPglucose → D-Glucose 1-phosphate + 2 H+ + UMP | cytosol | 3.6.1.45, 3.6.1.8, 3.6.1.9 | SEEM5278_RS47505 or SEEM5278_RS47510 | -

Genes: SEEM5278_RS42845, SEEM5278_RS28650, SEEM5278_RS42840, SEEM5278_RS42765, SEEM5278_RS35845, SEEM5278_RS36145, SEEM5278_RS43015, SEEM5278_RS44540, SEEM5278_RS44545, SEEM5278_RS27345, SEEM5278_RS42345, SEEM5278_RS47505, SEEM5278_RS47510

Subsystem: Starch and sucrose metabolism